Cardiolipin Biosynthesis CL(i-12:0/i-12:0/a-13:0/i-12:0)[rac] (SMP0431182)

Organism: Mus musculus
Category: Metabolite Pathway / Metabolic

Summary
Cardiolipin (CL) is an important component of the inner mitochondrial membrane where it constitutes about 20% of the total lipid composition. It is essential for the optimal function of numerous enzymes that are involved in mitochondrial energy metabolism (Wikipedia). Cardiolipin biosynthesis occurs mainly in the mitochondria, but there also exists an alternative synthesis route for CDP-diacylglycerol that takes place in the endoplasmic reticulum. This second route may supplement this pathway. All membrane-localized enzymes are coloured dark green in the image. First, dihydroxyacetone phosphate (or glycerone phosphate) from glycolysis is used by the cytosolic enzyme glycerol-3-phosphate dehydrogenase [NAD(+)] to synthesize sn-glycerol 3-phosphate. Second, the mitochondrial outer membrane enzyme glycerol-3-phosphate acyltransferase esterifies an acyl-group to the sn-1 position of sn-glycerol 3-phosphate to form 1-acyl-sn-glycerol 3-phosphate (lysophosphatidic acid or LPA). Third, the enzyme 1-acyl-sn-glycerol-3-phosphate acyltransferase converts LPA into phosphatidic acid (PA or 1,2-diacyl-sn-glycerol 3-phosphate) by esterifying an acyl-group to the sn-2 position of the glycerol backbone. PA is then transferred to the inner mitochondrial membrane to continue cardiolipin synthesis. Fourth, magnesium-dependent phosphatidate cytidylyltransferase catalyzes the conversion of PA into CDP-diacylglycerol. Fifth, CDP-diacylglycerol--glycerol-3-phosphate 3-phosphatidyltransferase synthesizes phosphatidylglycerophosphate (PGP). Sixth, phosphatidylglycerophosphatase and protein-tyrosine phosphatase dephosphorylates PGP to form phosphatidylglycerol (PG). Last, cardiolipin synthase catalyzes the synthesis of cardiolipin by transferring a phosphatidyl group from a second CDP-diacylglycerol to PG. It requires a divalent metal cation cofactor.

Proteins
Glycerol-3-phosphate dehydrogenase [NAD(+)], cytoplasmic (Gpd1, P13707); Glycerol-3-phosphate dehydrogenase [NAD(+)], cytoplasmic (Gpd1, Q5DTS5); 1-Acyl-sn-glycerol-3-phosphate acyltransferase epsilon (Agpat5, Q9D1E8); 1-acyl-sn-glycerol-3-phosphate acyltransferase epsilon (Agpat5, Q8CGN6); Phosphatidate cytidylyltransferase 2 (Cds2, Q99L43); Phosphatidate cytidylyltransferase 2 (Cds2, Q6NSU1); CDP-diacylglycerol--glycerol-3-phosphate 3-phosphatidyltransferase, mitochondrial (Pgs1, Q8BHF7); CDP-diacylglycerol--glycerol-3-phosphate 3-phosphatidyltransferase, mitochondrial (Pgs1, Q8R4R7); Phosphatidylglycerophosphatase and protein-tyrosine phosphatase 1 (Ptpmt1, Q66GT5); Phosphatidylglycerophosphatase and protein-tyrosine phosphatase 1 (Ptpmt1, Q9D622); Glycerol-3-phosphate acyltransferase; Cardiolipin synthase

Genes in the diagram
Gpam, Crls1

Metabolites
CDP-DG(a-13:0/i-12:0); CDP-DG(i-12:0/i-12:0); Coenzyme A; Cytidine monophosphate; Cytidine triphosphate; Dihydroxyacetone phosphate; Glycerol 3-phosphate; Hydrogen Ion; Isododecanoyl-CoA; LysoPA(i-12:0/0:0); NAD; NADH; PA(i-12:0/i-12:0); PG(16:0/16:0); PGP(i-12:0/i-12:0); Phosphate; Pyrophosphate; Water

Reactions among these elements
1. Dihydroxyacetone phosphate + NADH => Glycerol 3-phosphate + NAD; catalyst: Glycerol-3-phosphate dehydrogenase [NAD(+)], cytoplasmic (Gpd1)
2. Isododecanoyl-CoA + Glycerol 3-phosphate => Coenzyme A + LysoPA(i-12:0/0:0); catalyst: Glycerol-3-phosphate acyltransferase
3. LysoPA(i-12:0/0:0) + Isododecanoyl-CoA => PA(i-12:0/i-12:0) + Coenzyme A; catalyst: 1-Acyl-sn-glycerol-3-phosphate acyltransferase epsilon
4. Cytidine triphosphate + PA(i-12:0/i-12:0) => Pyrophosphate + CDP-DG(i-12:0/i-12:0); catalyst: Phosphatidate cytidylyltransferase 2
5. CDP-DG(i-12:0/i-12:0) + Glycerol 3-phosphate => PGP(i-12:0/i-12:0) + Cytidine monophosphate; catalyst: CDP-diacylglycerol--glycerol-3-phosphate 3-phosphatidyltransferase, mitochondrial

References
PMID 3027100, PMID 3755721, PMID 3015943, PMID 1721057, PMID 16682971, PMID 16141072